Ubiquinone and other terpenoid-quinone biosynthesis in an organism or community that the file does not name
Subsystem of 1475-2859-12-118-s6 (pvilaca/metabolicmodels), a genome-scale metabolic model of an organism or community that the file does not name. It holds 7 reactions and 6 genes.

reaction | equation | compartment | EC | gene rule | PMID
MECDPDH2: 2C-methyl-D-erythritol 2,4 cyclodiphosphate dehydratase | 2-C-methyl-D-erythritol 2,4-cyclodiphosphate + NADH -> 1-hydroxy-2-methyl-2-(E)-butenyl 4-diphosphate + H2O + NAD+ | cytosol | - | CLJU_c13100 | -
DMPPS: 1-hydroxy-2-methyl-2-(E)-butenyl 4-diphosphate reductase (dmpp) | H+ + 1-hydroxy-2-methyl-2-(E)-butenyl 4-diphosphate + NADH -> Dimethylallyl diphosphate + H2O + NAD+ | cytosol | 1.17.1.2 | CLJU_c21320 | -
DMATT: dimethylallyltranstransferase | Dimethylallyl diphosphate + Isopentenyl diphosphate -> Geranyl diphosphate + Diphosphate | cytosol | 2.5.1.1 | CLJU_c11150 | -
IPDPS: 1-hydroxy-2-methyl-2-(E)-butenyl 4-diphosphate reductase (ipdp) | H+ + 1-hydroxy-2-methyl-2-(E)-butenyl 4-diphosphate + NADH -> H2O + Isopentenyl diphosphate + NAD+ | cytosol | 1.17.1.2 | CLJU_c21320 | -
OCTDPS: Octaprenyl pyrophosphate synthase | Farnesyl diphosphate + 5 Isopentenyl diphosphate -> all-trans-Octaprenyl diphosphate + 5 Diphosphate | cytosol | 2.5.1.90 | CLJU_c40310 | -
DHNAOT4: 1,4-dihydroxy-2-naphthoate octaprenyltransferase | 1,4-Dihydroxy-2-naphthoate + H+ + all-trans-Octaprenyl diphosphate -> 2-Demethylmenaquinol 8 + CO2 + Diphosphate | cytosol | 2.5.1.74 | CLJU_c40280 | -
AMMQLT8: S-adenosylmethione:2-demthylmenaquinole methyltransferase (menaquinone 8) | 2-Demethylmenaquinol 8 + S-Adenosyl-L-methionine -> S-Adenosyl-L-homocysteine + H+ + Menaquinol 8 | cytosol | 2.1.1.163 | CLJU_c40300 | -

Genes: CLJU_c40300, CLJU_c40280, CLJU_c11150, CLJU_c21320, CLJU_c13100, CLJU_c40310